KBase model GCF_000964565.1: Transport, Vacuolar
Organism: Yersinia ruckeri
3 reactions and 3 genes.
The model file names no subsystems; reactions are grouped by the subsystem or pathway that their identifiers have in BiGG, VMH, KEGG or MetaCyc, so a group may be only a fragment of its pathway.

- H2O [cytosol] → H2O [extracellular space]. H2Ot5, no gene assigned.
- L-Glutamate [extracellular space] + H+ [extracellular space] ⇌ L-Glutamate [cytosol] + H+ [cytosol]. GLUt2, encoded by UGYR_RS11565.
- L-Lysine [cytosol] + H+ [extracellular space] ⇌ L-Lysine [extracellular space] + H+ [cytosol]. L-lysine transport out via proton antiport reversible, encoded by UGYR_RS12960 and UGYR_RS11230.